Carbon metabolism - Sphingopyxis macrogoltabida 203
KEGG pathway smaz01200
Organism: Sphingopyxis macrogoltabida 203 (Prokaryotes > Bacteria > Alphaproteobacteria > Sphingopyxis)
Genes are placed on KEGG's reference pathway by orthology. The organism may not use every step.
Class: Pathway map

Carbon metabolism is the most basic aspect of life. This map presents an overall view of central carbon metabolism, where the number of carbons is shown for each compound denoted by a circle, excluding a cofactor (CoA, CoM, THF, or THMPT) that is replaced by an asterisk. The map contains carbon utilization pathways of glycolysis (map00010), pentose phosphate pathway (map00030), and citrate cycle (map00020), and six known carbon fixation pathways (map00710 and map00720) as well as some pathways of methane metabolism (map00680). The six carbon fixation pathways are: (1) reductive pentose phosphate cycle (Calvin cycle) in plants and cyanobacteria that perform oxygenic photosynthesis, (2) reductive citrate cycle in photosynthetic green sulfur bacteria and some chemolithoautotrophs, (3) 3-hydroxypropionate bi-cycle in photosynthetic green nonsulfur bacteria, two variants of 4-hydroxybutyrate pathways in Crenarchaeota called (4) hydroxypropionate-hydroxybutyrate cycle and (5) dicarboxylate-hydroxybutyrate cycle, and (6) reductive acetyl-CoA pathway in methanogenic bacteria.

Citrate cycle (TCA cycle, Krebs cycle) (module M00009, complete in this genome):
Step 1: Acetyl-CoA + Oxaloacetate <=> Citrate. Citrate + CoA <=> Acetyl-CoA + H2O + Oxaloacetate (R00351, EC 2.3.3.1, 2.3.3.5). Catalysed by citrate synthase: gltA (LH19_07610); 2-methylcitrate synthase: LH19_12460.
Step 2: Citrate => Isocitrate. Citrate <=> cis-Aconitate + H2O (R01325, EC 4.2.1.3). Catalysed by aconitate hydratase: LH19_10870. Then: Isocitrate <=> cis-Aconitate + H2O (R01900, EC 4.2.1.3). Catalysed by aconitate hydratase: LH19_10870. Alternatively: Citrate <=> Isocitrate (R01324, EC 4.2.1.3). Catalysed by aconitate hydratase: LH19_10870.
Step 3: Isocitrate => 2-Oxoglutarate. Isocitrate + NADP+ <=> Oxalosuccinate + NADPH + H+ (R01899, EC 1.1.1.42). Catalysed by isocitrate dehydrogenase: LH19_16745. Then: Oxalosuccinate <=> 2-Oxoglutarate + CO2 (R00268, EC 1.1.1.42). Catalysed by isocitrate dehydrogenase: LH19_16745. Alternatively: Isocitrate + NADP+ <=> 2-Oxoglutarate + CO2 + NADPH + H+ (R00267, EC 1.1.1.42). Catalysed by isocitrate dehydrogenase: LH19_16745.
Step 4: 2-Oxoglutarate + Enzyme N6-(lipoyl)lysine => [Dihydrolipoyllysine-residue succinyltransferase] S-succinyldihydrolipoyllysine. 2-Oxoglutarate + Thiamin diphosphate <=> 3-Carboxy-1-hydroxypropyl-ThPP + CO2 (R00621, EC 1.2.4.2). Catalysed by 2-oxoglutarate dehydrogenase E1 component: sucA (LH19_01380). Then: 3-Carboxy-1-hydroxypropyl-ThPP + Enzyme N6-(lipoyl)lysine <=> [Dihydrolipoyllysine-residue succinyltransferase] S-succinyldihydrolipoyllysine + Thiamin diphosphate (R03316, EC 1.2.4.2). Catalysed by 2-oxoglutarate dehydrogenase E1 component: sucA. Alternatively: 2-Oxoglutarate + Enzyme N6-(lipoyl)lysine <=> [Dihydrolipoyllysine-residue succinyltransferase] S-succinyldihydrolipoyllysine + CO2 (R01700, EC 1.2.4.2). Catalysed by 2-oxoglutarate dehydrogenase E1 component: sucA.
Step 5: [Dihydrolipoyllysine-residue succinyltransferase] S-succinyldihydrolipoyllysine => Succinyl-CoA + Enzyme N6-(dihydrolipoyl)lysine. Succinyl-CoA + Enzyme N6-(dihydrolipoyl)lysine <=> CoA + [Dihydrolipoyllysine-residue succinyltransferase] S-succinyldihydrolipoyllysine (R02570, EC 2.3.1.61). Catalysed by 2-oxoglutarate dehydrogenase E2 component (dihydrolipoamide succinyltransferase): LH19_01385.
Step 6: Enzyme N6-(dihydrolipoyl)lysine => Enzyme N6-(lipoyl)lysine. Enzyme N6-(dihydrolipoyl)lysine + NAD+ <=> Enzyme N6-(lipoyl)lysine + NADH + H+ (R07618, EC 1.8.1.4). Catalysed by dihydrolipoyl dehydrogenase: LH19_01395, LH19_08085.
Alternative to steps 4-5: 2-Oxoglutarate <=> Succinyl-CoA. 2 Reduced ferredoxin + Succinyl-CoA + CO2 + 2 H+ <=> 2 Oxidized ferredoxin + 2-Oxoglutarate + CoA (R01197, EC 1.2.7.11, 1.2.7.3). Catalysed by 2-oxoglutarate/2-oxoacid ferredoxin oxidoreductase subunit alpha: LH19_08555; 2-oxoglutarate/2-oxoacid ferredoxin oxidoreductase subunit beta: LH19_08560.
Step 7: Succinyl-CoA <=> Succinate. ATP + Succinate + CoA <=> ADP + Orthophosphate + Succinyl-CoA (R00405, EC 6.2.1.5). Catalysed by succinyl-CoA synthetase alpha subunit: LH19_01375; succinyl-CoA synthetase beta subunit: sucC (LH19_19440).
Step 8: Succinate <=> Fumarate. Quinone + Succinate <=> Hydroquinone + Fumarate (R02164, EC 1.3.5.1). Catalysed by succinate dehydrogenase flavoprotein subunit: LH19_19840; succinate dehydrogenase iron-sulfur subunit: LH19_01335; succinate dehydrogenase cytochrome b subunit: LH19_19850; succinate dehydrogenase membrane anchor subunit: LH19_19845.
Step 9: Fumarate <=> (S)-Malate. (S)-Malate <=> Fumarate + H2O (R01082, EC 4.2.1.2). Catalysed by fumarate hydratase, class I: LH19_19515; fumarate hydratase, class II: LH19_00515.
Step 10: (S)-Malate <=> Oxaloacetate. (S)-Malate + NAD+ <=> Oxaloacetate + NADH + H+ (R00342, EC 1.1.1.37). Catalysed by malate dehydrogenase: LH19_01365.

Glycolysis, core module involving three-carbon compounds (module M00002, complete in this genome):
Step 1: Glycerone phosphate <=> D-Glyceraldehyde 3-phosphate. D-Glyceraldehyde 3-phosphate <=> Glycerone phosphate (R01015, EC 5.3.1.1). Catalysed by triosephosphate isomerase (TIM): LH19_07670.
Step 2: D-Glyceraldehyde 3-phosphate <=> 3-Phospho-D-glyceroyl phosphate. D-Glyceraldehyde 3-phosphate + Orthophosphate + NAD+ <=> 3-Phospho-D-glyceroyl phosphate + NADH + H+ (R01061, EC 1.2.1.12). Catalysed by glyceraldehyde 3-phosphate dehydrogenase (phosphorylating): gapA (LH19_09595).
Step 3: 3-Phospho-D-glyceroyl phosphate <=> 3-Phospho-D-glycerate. ATP + 3-Phospho-D-glycerate <=> ADP + 3-Phospho-D-glyceroyl phosphate (R01512, EC 2.7.2.3). Catalysed by phosphoglycerate kinase: pgk (LH19_09590).
Step 4: 3-Phospho-D-glycerate <=> 2-Phospho-D-glycerate. 2-Phospho-D-glycerate <=> 3-Phospho-D-glycerate (R01518, EC 5.4.2.11). Catalysed by 2,3-bisphosphoglycerate-dependent phosphoglycerate mutase: gpmA (LH19_24015).
Step 5: 2-Phospho-D-glycerate <=> Phosphoenolpyruvate. 2-Phospho-D-glycerate <=> Phosphoenolpyruvate + H2O (R00658, EC 4.2.1.11). Catalysed by enolase 1/2/3: eno (LH19_10435), LH19_13410.
Step 6: Phosphoenolpyruvate => Pyruvate. ATP + Pyruvate <=> ADP + Phosphoenolpyruvate (R00200, EC 2.7.1.40). Catalysed by pyruvate kinase: LH19_17430.

Methylcitrate cycle (module M00982, complete in this genome):
Step 1: Oxaloacetate + Propanoyl-CoA <=> 2-Methylcitrate. 2-Methylcitrate + CoA <=> Propanoyl-CoA + Oxaloacetate + H2O (R00931, EC 2.3.3.5). Catalysed by 2-methylcitrate synthase: LH19_12460.
Step 2: 2-Methylcitrate => 2-Methyl-trans-aconitate. 2-Methylcitrate <=> 2-Methyl-trans-aconitate + H2O (R11263, EC 4.2.1.117). Catalysed by 2-methylcitrate dehydratase (2-methyl-trans-aconitate forming): LH19_12445.
Step 3: 2-Methyl-trans-aconitate <=> (Z)-But-2-ene-1,2,3-tricarboxylate (R11264, EC 5.3.3.-). Catalysed by 2-methylaconitate isomerase: LH19_12450.
Step 4: (Z)-But-2-ene-1,2,3-tricarboxylate <=> (2S,3R)-3-Hydroxybutane-1,2,3-tricarboxylate. (2S,3R)-3-Hydroxybutane-1,2,3-tricarboxylate <=> (Z)-But-2-ene-1,2,3-tricarboxylate + H2O (R04425, EC 4.2.1.99). Catalysed by aconitate hydratase A / 2-methylisocitrate dehydratase: LH19_10870.
Step 5: (2S,3R)-3-Hydroxybutane-1,2,3-tricarboxylate <=> Succinate. (2S,3R)-3-Hydroxybutane-1,2,3-tricarboxylate <=> Pyruvate + Succinate (R00409, EC 4.1.3.30). Catalysed by isocitrate/methylisocitrate lyase: LH19_10205; methylisocitrate lyase: LH19_12465.
Step 6: Succinate <=> Fumarate. Reaction R02164 (LH19_19840, LH19_01335, LH19_19850, LH19_19845), as in step 8 of module M00009.
Step 7: Fumarate <=> (S)-Malate. Reaction R01082 (LH19_19515, LH19_00515), as in step 9 of module M00009.
Step 8: (S)-Malate <=> Oxaloacetate. Reaction R00342 (LH19_01365), as in step 10 of module M00009.

Glyoxylate cycle (module M00012, complete in this genome):
Step 1: Acetyl-CoA + Oxaloacetate <=> Citrate. Reaction R00351 (gltA, LH19_12460), as in step 1 of module M00009.
Step 2: Citrate => cis-Aconitate. Reaction R01325 (LH19_10870), as in step 2 of module M00009.
Step 3: cis-Aconitate => Isocitrate. Reaction R01900 (LH19_10870), as in step 2 of module M00009.
Step 4: Isocitrate => Glyoxylate. Isocitrate <=> Succinate + Glyoxylate (R00479, EC 4.1.3.1). Catalysed by isocitrate/methylisocitrate lyase: LH19_10205.
Step 5: Acetyl-CoA + Glyoxylate => (S)-Malate. (S)-Malate + CoA <=> Acetyl-CoA + H2O + Glyoxylate (R00472, EC 2.3.3.9). Catalysed by malate synthase: LH19_16630. Alternatively: L-Malyl-CoA <=> Acetyl-CoA + Glyoxylate (R00473). No gene is listed for this reaction. Then: L-Malyl-CoA + H2O <=> (S)-Malate + CoA (R10612, EC 3.1.2.30). Catalysed by (3S)-malyl-CoA thioesterase: LH19_01485.
Step 6: (S)-Malate <=> Oxaloacetate. Reaction R00342 (LH19_01365), as in step 10 of module M00009.

Pentose phosphate pathway, non-oxidative phase, fructose-6P => ribose-5P (module M00007, complete in this genome):
Step 1: D-Fructose 6-phosphate + D-Glyceraldehyde 3-phosphate <=> D-Erythrose 4-phosphate + D-Xylulose 5-phosphate (R01067, EC 2.2.1.1). Catalysed by transketolase: LH19_09600.
Step 2: D-Erythrose 4-phosphate + D-Fructose 6-phosphate <=> Sedoheptulose 7-phosphate + D-Glyceraldehyde 3-phosphate. Sedoheptulose 7-phosphate + D-Glyceraldehyde 3-phosphate <=> D-Erythrose 4-phosphate + D-Fructose 6-phosphate (R08575, EC 2.2.1.2). Catalysed by transaldolase: LH19_02320.
Step 3: Sedoheptulose 7-phosphate + D-Glyceraldehyde 3-phosphate <=> D-Ribose 5-phosphate + D-Xylulose 5-phosphate (R01641, EC 2.2.1.1). Catalysed by transketolase: LH19_09600.
Step 4: D-Xylulose 5-phosphate <=> D-Ribulose 5-phosphate. D-Ribulose 5-phosphate <=> D-Xylulose 5-phosphate (R01529, EC 5.1.3.1). Catalysed by ribulose-phosphate 3-epimerase: LH19_00460.
Step 5: D-Ribulose 5-phosphate <=> D-Ribose 5-phosphate. D-Ribose 5-phosphate <=> D-Ribulose 5-phosphate (R01056, EC 5.3.1.6). Catalysed by ribose 5-phosphate isomerase B: LH19_10570.

Glycine cleavage system (module M00621, complete in this genome):
Step 1: Glycine + Lipoylprotein <=> [Protein]-S8-aminomethyldihydrolipoyllysine + CO2 (R03425, EC 1.4.4.2). Catalysed by glycine cleavage system P protein (glycine dehydrogenase) subunit 1: LH19_13835; glycine cleavage system P protein (glycine dehydrogenase) subunit 2: LH19_13830.
Step 2: [Protein]-S8-aminomethyldihydrolipoyllysine + Tetrahydrofolate <=> Dihydrolipoylprotein + 5,10-Methylenetetrahydrofolate + Ammonia (R04125, EC 2.1.2.10). Catalysed by glycine cleavage system T protein (aminomethyltransferase): LH19_13850.
Step 3: Dihydrolipoylprotein => Lipoylprotein. Dihydrolipoylprotein + NAD+ <=> Lipoylprotein + NADH + H+ (R03815, EC 1.8.1.4). Catalysed by dihydrolipoyl dehydrogenase: LH19_01395, LH19_08085.
Step 4: From the substrate of step 2: Glycine + Tetrahydrofolate => Ammonia + 5,10-Methylenetetrahydrofolate. Glycine + Tetrahydrofolate + NAD+ <=> 5,10-Methylenetetrahydrofolate + Ammonia + CO2 + NADH + H+ (R01221, EC 1.4.1.27). Catalysed by glycine cleavage system P protein (glycine dehydrogenase) subunit 1: LH19_13835; glycine cleavage system P protein (glycine dehydrogenase) subunit 2: LH19_13830; dihydrolipoyl dehydrogenase: LH19_01395, LH19_08085; glycine cleavage system T protein (aminomethyltransferase): LH19_13850; glycine cleavage system H protein: LH19_13845.

Serine biosynthesis, glycerate-3P => serine (module M00020, complete in this genome):
Step 1: 3-Phospho-D-glycerate => 3-Phosphonooxypyruvate. 3-Phospho-D-glycerate + NAD+ <=> 3-Phosphonooxypyruvate + NADH + H+ (R01513, EC 1.1.1.95). Catalysed by D-3-phosphoglycerate dehydrogenase / 2-oxoglutarate reductase: LH19_02755.
Step 2: 3-Phosphonooxypyruvate => O-Phospho-L-serine. O-Phospho-L-serine + 2-Oxoglutarate <=> 3-Phosphonooxypyruvate + L-Glutamate (R04173, EC 2.6.1.52). Catalysed by phosphoserine aminotransferase: LH19_02760.
Step 3: O-Phospho-L-serine => L-Serine. O-Phospho-L-serine + H2O <=> L-Serine + Orthophosphate (R00582, EC 3.1.3.3). Catalysed by phosphoserine phosphatase: LH19_12575.

Propanoyl-CoA metabolism, propanoyl-CoA => succinyl-CoA (module M00741, complete in this genome):
Step 1: Propanoyl-CoA => (S)-Methylmalonyl-CoA. ATP + Propanoyl-CoA + HCO3- <=> ADP + Orthophosphate + (S)-Methylmalonyl-CoA (R01859, EC 6.4.1.3). Catalysed by propionyl-CoA carboxylase alpha subunit: LH19_08000; propionyl-CoA carboxylase beta subunit: LH19_07955; acetyl-CoA/propionyl-CoA/long-chain acyl-CoA carboxylase, biotin carboxylase, biotin carboxyl carrier protein: LH19_27150.
Step 2: (S)-Methylmalonyl-CoA => (R)-Methylmalonyl-CoA. (R)-Methylmalonyl-CoA <=> (S)-Methylmalonyl-CoA (R02765, EC 5.1.99.1). Catalysed by methylmalonyl-CoA/ethylmalonyl-CoA epimerase: LH19_07965.
Step 3: (R)-Methylmalonyl-CoA <=> Succinyl-CoA (R00833, EC 5.4.99.2). Catalysed by methylmalonyl-CoA mutase: LH19_07970.

Cysteine biosynthesis, serine => cysteine (module M00021, complete in this genome):
Step 1: L-Serine => O-Acetyl-L-serine. L-Serine + Acetyl-CoA <=> O-Acetyl-L-serine + CoA (R00586, EC 2.3.1.30). Catalysed by serine O-acetyltransferase: LH19_10405.
Step 2: O-Acetyl-L-serine + Hydrogen sulfide => L-Cysteine. O-Acetyl-L-serine + Hydrogen sulfide <=> L-Cysteine + Acetate (R00897, EC 2.5.1.47). Catalysed by cysteine synthase: LH19_08700, LH19_13970.

CAM (Crassulacean acid metabolism), light (module M00169, complete in this genome):
Step 1: (S)-Malate <=> Pyruvate + CO2. (S)-Malate + NADP+ <=> Pyruvate + CO2 + NADPH + H+ (R00216, EC 1.1.1.40). Catalysed by malate dehydrogenase (oxaloacetate-decarboxylating)(NADP+): LH19_24205.
Step 2: Pyruvate => Phosphoenolpyruvate. ATP + Pyruvate + Orthophosphate <=> AMP + Phosphoenolpyruvate + Diphosphate (R00206, EC 2.7.9.1). Catalysed by pyruvate, orthophosphate dikinase: LH19_05800, LH19_15725.

Reductive pentose phosphate cycle (Calvin cycle) (module M00165, partly present):
Step 1: CO2 + D-Ribulose 1,5-bisphosphate => 3-Phospho-D-glycerate. Reaction R00024. No gene is listed for this step.
Step 2: 3-Phospho-D-glycerate <=> 3-Phospho-D-glyceroyl phosphate. Reaction R01512 (pgk), as in step 3 of module M00002.
Step 3: 3-Phospho-D-glyceroyl phosphate <=> D-Glyceraldehyde 3-phosphate. Reaction R01061 (gapA), as in step 2 of module M00002.
Step 4: D-Glyceraldehyde 3-phosphate <=> Glycerone phosphate. Reaction R01015 (LH19_07670), as in step 1 of module M00002.
Step 5: D-Glyceraldehyde 3-phosphate + Glycerone phosphate <=> D-Fructose 1,6-bisphosphate. D-Fructose 1,6-bisphosphate <=> Glycerone phosphate + D-Glyceraldehyde 3-phosphate (R01068, EC 4.1.2.13). Catalysed by fructose-bisphosphate aldolase, class I: LH19_09580.
Step 6: D-Fructose 1,6-bisphosphate => D-Fructose 6-phosphate. D-Fructose 1,6-bisphosphate + H2O <=> D-Fructose 6-phosphate + Orthophosphate (R00762, EC 3.1.3.11). Catalysed by fructose-1,6-bisphosphatase II / sedoheptulose-1,7-bisphosphatase: glpX (LH19_22975).
Step 7: D-Fructose 6-phosphate + D-Glyceraldehyde 3-phosphate <=> D-Erythrose 4-phosphate + D-Xylulose 5-phosphate. Reaction R01067 (LH19_09600), as in step 1 of module M00007.
Step 8: D-Erythrose 4-phosphate + Glycerone phosphate => Sedoheptulose 1,7-bisphosphate. Sedoheptulose 1,7-bisphosphate <=> Glycerone phosphate + D-Erythrose 4-phosphate (R01829, EC 4.1.2.13). Catalysed by fructose-bisphosphate aldolase, class I: LH19_09580.
Step 9: From the product of step 7: D-Erythrose 4-phosphate + D-Fructose 6-phosphate <=> Sedoheptulose 7-phosphate + D-Glyceraldehyde 3-phosphate. Reaction R08575 (LH19_02320), as in step 2 of module M00007.
Step 10: From the product of step 8: Sedoheptulose 1,7-bisphosphate => Sedoheptulose 7-phosphate. Sedoheptulose 1,7-bisphosphate + H2O <=> Sedoheptulose 7-phosphate + Orthophosphate (R01845, EC 3.1.3.11, 3.1.3.37). Catalysed by fructose-1,6-bisphosphatase II / sedoheptulose-1,7-bisphosphatase: glpX.
Step 11: Sedoheptulose 7-phosphate + D-Glyceraldehyde 3-phosphate <=> D-Ribose 5-phosphate + D-Xylulose 5-phosphate. Reaction R01641 (LH19_09600), as in step 3 of module M00007.
Step 12: D-Ribose 5-phosphate <=> D-Ribulose 5-phosphate. Reaction R01056 (LH19_10570), as in step 5 of module M00007.
Step 13: From the product of step 11: D-Xylulose 5-phosphate <=> D-Ribulose 5-phosphate. Reaction R01529 (LH19_00460), as in step 4 of module M00007.
Step 14: D-Ribulose 5-phosphate => D-Ribulose 1,5-bisphosphate. Reaction R01523. No gene is listed for this step.

Glycolysis (Embden-Meyerhof pathway), glucose => pyruvate (module M00001, partly present):
Step 1: alpha-D-Glucose => alpha-D-Glucose 6-phosphate. ATP + alpha-D-Glucose <=> ADP + alpha-D-Glucose 6-phosphate (R01786, EC 2.7.1.2). Catalysed by glucokinase: LH19_07290.
Step 2: alpha-D-Glucose 6-phosphate <=> D-Fructose 6-phosphate (R13199, EC 5.3.1.9). Catalysed by glucose-6-phosphate isomerase: LH19_07935.
Step 3: D-Fructose 6-phosphate => D-Fructose 1,6-bisphosphate. Reaction R00756 or R05805. No gene is listed for this step.
Step 4: D-Fructose 1,6-bisphosphate <=> Glycerone phosphate + D-Glyceraldehyde 3-phosphate. Reaction R01068 (LH19_09580), as in step 5 of module M00165.
Step 5: Glycerone phosphate <=> D-Glyceraldehyde 3-phosphate. Reaction R01015 (LH19_07670), as in step 1 of module M00002.
Step 6: D-Glyceraldehyde 3-phosphate <=> 3-Phospho-D-glyceroyl phosphate. Reaction R01061 (gapA), as in step 2 of module M00002.
Step 7: 3-Phospho-D-glyceroyl phosphate <=> 3-Phospho-D-glycerate. Reaction R01512 (pgk), as in step 3 of module M00002.
Step 8: 3-Phospho-D-glycerate <=> 2-Phospho-D-glycerate. Reaction R01518 (gpmA), as in step 4 of module M00002.
Step 9: 2-Phospho-D-glycerate <=> Phosphoenolpyruvate. Reaction R00658 (eno, LH19_13410), as in step 5 of module M00002.
Step 10: Phosphoenolpyruvate => Pyruvate. Reaction R00200 (LH19_17430), as in step 6 of module M00002.

Reductive citrate cycle (Arnon-Buchanan cycle) (module M00173, partly present):
Step 1: Acetyl-CoA <=> Pyruvate. 2 Reduced ferredoxin + Acetyl-CoA + CO2 + 2 H+ <=> 2 Oxidized ferredoxin + Pyruvate + CoA (R01196, EC 1.2.7.11). Catalysed by 2-oxoglutarate/2-oxoacid ferredoxin oxidoreductase subunit alpha: LH19_08555; 2-oxoglutarate/2-oxoacid ferredoxin oxidoreductase subunit beta: LH19_08560.
Step 2: Pyruvate => Phosphoenolpyruvate. Reaction R00206 (LH19_05800, LH19_15725), as in step 2 of module M00169.
Step 3: Phosphoenolpyruvate => Oxaloacetate. Orthophosphate + Oxaloacetate <=> H2O + Phosphoenolpyruvate + CO2 (R00345, EC 4.1.1.31). Catalysed by phosphoenolpyruvate carboxylase: LH19_23135.
Step 4: Oxaloacetate <=> (S)-Malate. Reaction R00342 (LH19_01365), as in step 10 of module M00009.
Step 5: (S)-Malate <=> Fumarate. Reaction R01082 (LH19_19515, LH19_00515), as in step 9 of module M00009.
Step 6: Fumarate <=> Succinate. Reaction R02164 (LH19_19840, LH19_01335, LH19_19850, LH19_19845), as in step 8 of module M00009.
Step 7: Succinate <=> Succinyl-CoA. Reaction R00405 (LH19_01375, sucC), as in step 7 of module M00009.
Step 8: Succinyl-CoA <=> 2-Oxoglutarate. Reaction R01197 (LH19_08555, LH19_08560), as in the alternative to steps 4-5 of module M00009.
Step 9: 2-Oxoglutarate <=> Isocitrate. Reaction R00267 (LH19_16745), as in step 3 of module M00009.
Step 10: Isocitrate => cis-Aconitate. Reaction R01900 (LH19_10870), as in step 2 of module M00009.
Step 11: cis-Aconitate => Citrate. Reaction R01325 (LH19_10870), as in step 2 of module M00009.
Step 12: Citrate => (3S)-Citryl-CoA. Reaction R01322. No gene is listed for this step.
Step 13: (3S)-Citryl-CoA => Oxaloacetate + Acetyl-CoA. Reaction R00354. No gene is listed for this step.

Pentose phosphate pathway (Pentose phosphate cycle) (module M00004, partly present):
Step 1: beta-D-Glucose 6-phosphate => D-Glucono-1,5-lactone 6-phosphate. beta-D-Glucose 6-phosphate + NADP+ <=> D-Glucono-1,5-lactone 6-phosphate + NADPH + H+ (R02736, EC 1.1.1.363, 1.1.1.49). Catalysed by glucose-6-phosphate 1-dehydrogenase: LH19_02530. Alternatively: beta-D-Glucose 6-phosphate + NAD+ <=> D-Glucono-1,5-lactone 6-phosphate + NADH + H+ (R10907, EC 1.1.1.363). Catalysed by glucose-6-phosphate 1-dehydrogenase: LH19_02530.
Step 2: D-Glucono-1,5-lactone 6-phosphate => 6-Phospho-D-gluconate. Reaction R02035. No gene is listed for this step.
Step 3: 6-Phospho-D-gluconate => D-Ribulose 5-phosphate. Reaction R01528 or R10221. No gene is listed for this step.
Step 4: D-Ribulose 5-phosphate <=> D-Xylulose 5-phosphate. Reaction R01529 (LH19_00460), as in step 4 of module M00007.
Step 5: From the product of step 3: D-Ribulose 5-phosphate <=> D-Ribose 5-phosphate. Reaction R01056 (LH19_10570), as in step 5 of module M00007.
Step 6: D-Ribose 5-phosphate + D-Xylulose 5-phosphate <=> Sedoheptulose 7-phosphate + D-Glyceraldehyde 3-phosphate. Reaction R01641 (LH19_09600), as in step 3 of module M00007.
Step 7: Sedoheptulose 7-phosphate + D-Glyceraldehyde 3-phosphate <=> D-Erythrose 4-phosphate + D-Fructose 6-phosphate. Reaction R08575 (LH19_02320), as in step 2 of module M00007.
Step 8: D-Erythrose 4-phosphate + D-Xylulose 5-phosphate <=> D-Fructose 6-phosphate + D-Glyceraldehyde 3-phosphate. Reaction R01067 (LH19_09600), as in step 1 of module M00007.
Step 9: D-Fructose 6-phosphate <=> alpha-D-Glucose 6-phosphate. Reaction R13199 (LH19_07935), as in step 2 of module M00001.
Step 10: alpha-D-Glucose 6-phosphate <=> beta-D-Glucose 6-phosphate (R02739, EC 5.3.1.9). Catalysed by glucose-6-phosphate isomerase: LH19_07935.

Ethylmalonyl pathway (module M00373, partly present):
Step 1: Acetyl-CoA <=> Acetoacetyl-CoA. 2 Acetyl-CoA <=> CoA + Acetoacetyl-CoA (R00238, EC 2.3.1.9). Catalysed by acetyl-CoA C-acetyltransferase: LH19_00485, LH19_01165, LH19_02310, LH19_02455, LH19_02590, LH19_03085, LH19_06805, LH19_08140, LH19_13250, LH19_13255, LH19_27330.
Step 2: Acetoacetyl-CoA <=> (R)-3-Hydroxybutanoyl-CoA. (R)-3-Hydroxybutanoyl-CoA + NADP+ <=> Acetoacetyl-CoA + NADPH + H+ (R01977, EC 1.1.1.36). Catalysed by acetoacetyl-CoA reductase: LH19_20145.
Step 3: (R)-3-Hydroxybutanoyl-CoA <=> Crotonoyl-CoA. Reaction R03027. No gene is listed for this step.
Step 4: Crotonoyl-CoA => (2S)-Ethylmalonyl-CoA. Reaction R09291. No gene is listed for this step.
Step 5: (2S)-Ethylmalonyl-CoA <=> (2R)-Ethylmalonyl-CoA (R09979, EC 5.1.99.1). Catalysed by methylmalonyl-CoA/ethylmalonyl-CoA epimerase: LH19_07965.
Step 6: (2R)-Ethylmalonyl-CoA => (2S)-Methylsuccinyl-CoA. Reaction R09292. No gene is listed for this step.
Step 7: (2S)-Methylsuccinyl-CoA => 2-Methylfumaryl-CoA. (2S)-Methylsuccinyl-CoA + Electron-transferring flavoprotein <=> 2-Methylfumaryl-CoA + Reduced electron-transferring flavoprotein (R09293, EC 1.3.8.12). Catalysed by (2S)-methylsuccinyl-CoA dehydrogenase: LH19_02450.
Step 8: 2-Methylfumaryl-CoA <=> L-erythro-3-Methylmalyl-CoA. Reaction R05076. No gene is listed for this step.
Step 9: L-erythro-3-Methylmalyl-CoA <=> Propanoyl-CoA + Glyoxylate. Reaction R00934. No gene is listed for this step.
Step 10: Glyoxylate <=> L-Malyl-CoA. Reaction R00473. No gene is listed for this step.
Step 11: L-Malyl-CoA => (S)-Malate. Reaction R10612 (LH19_01485), as in step 5 of module M00012.
Step 12: From the product of step 9: Propanoyl-CoA => (S)-Methylmalonyl-CoA. Reaction R01859 (LH19_08000, LH19_07955, LH19_27150), as in step 1 of module M00741.
Step 13: (S)-Methylmalonyl-CoA => (R)-Methylmalonyl-CoA. Reaction R02765 (LH19_07965), as in step 2 of module M00741.
Step 14: (R)-Methylmalonyl-CoA => Succinyl-CoA. Reaction R00833 (LH19_07970), as in step 3 of module M00741.

Semi-phosphorylative Entner-Doudoroff pathway, gluconate => glycerate-3P (module M00308, partly present):
Step 1: D-Gluconic acid => 2-Dehydro-3-deoxy-D-gluconate. Reaction R01538. No gene is listed for this step.
Step 2: 2-Dehydro-3-deoxy-D-gluconate => 2-Dehydro-3-deoxy-6-phospho-D-gluconate. ATP + 2-Dehydro-3-deoxy-D-gluconate <=> ADP + 2-Dehydro-3-deoxy-6-phospho-D-gluconate (R01541, EC 2.7.1.45). Catalysed by 2-dehydro-3-deoxygluconokinase: LH19_23300.
Step 3: 2-Dehydro-3-deoxy-6-phospho-D-gluconate <=> D-Glyceraldehyde 3-phosphate + Pyruvate (R05605, EC 4.1.2.14). Catalysed by 2-dehydro-3-deoxyphosphogluconate aldolase / (4S)-4-hydroxy-2-oxoglutarate aldolase: LH19_02540.
Step 4: D-Glyceraldehyde 3-phosphate <=> 3-Phospho-D-glyceroyl phosphate. Reaction R01061 (gapA), as in step 2 of module M00002.
Step 5: 3-Phospho-D-glyceroyl phosphate <=> 3-Phospho-D-glycerate. Reaction R01512 (pgk), as in step 3 of module M00002.

Further reactions:
Acetyl-CoA => Malonyl-CoA. ATP + Acetyl-CoA + HCO3- <=> ADP + Orthophosphate + Malonyl-CoA (R00742, EC 6.4.1.2). Catalysed by acetyl-CoA carboxylase, biotin carboxylase subunit: LH19_02175, LH19_13460; acetyl-CoA carboxylase carboxyl transferase subunit alpha: LH19_02370; acetyl-CoA carboxylase carboxyl transferase subunit beta: LH19_08820; acetyl-CoA carboxylase biotin carboxyl carrier protein: LH19_02170, LH19_13455, LH19_15720; acetyl-CoA/propionyl-CoA/long-chain acyl-CoA carboxylase, biotin carboxylase, biotin carboxyl carrier protein: LH19_27150.
3-Hydroxypropionyl-CoA => Propenoyl-CoA. 3-Hydroxypropionyl-CoA <=> Propenoyl-CoA + H2O (R03045, EC 4.2.1.17). Catalysed by 3-hydroxyacyl-CoA dehydrogenase / enoyl-CoA hydratase / 3-hydroxybutyryl-CoA epimerase: LH19_27275.
2-Methylfumaryl-CoA <=> 3-Methylfumaryl-CoA (R09283, EC 5.4.1.3). Catalysed by 2-methylfumaryl-CoA isomerase: LH19_02460.
3-Methylfumaryl-CoA => (3S)-Citramalyl-CoA. 3-Methylfumaryl-CoA + H2O <=> (3S)-Citramalyl-CoA (R09282, EC 4.2.1.153). Catalysed by 3-methylfumaryl-CoA hydratase: LH19_02445.
4-Hydroxybutyryl-CoA <=> Crotonoyl-CoA. 4-Hydroxybutyryl-CoA <=> Crotonoyl-CoA + H2O (R10782, EC 4.2.1.120). Catalysed by 4-hydroxybutyryl-CoA dehydratase / vinylacetyl-CoA-Delta-isomerase: LH19_13280.
Crotonoyl-CoA <=> (S)-3-Hydroxybutanoyl-CoA. (S)-3-Hydroxybutanoyl-CoA <=> Crotonoyl-CoA + H2O (R03026, EC 4.2.1.17). Catalysed by 3-hydroxyacyl-CoA dehydrogenase / enoyl-CoA hydratase / 3-hydroxybutyryl-CoA epimerase: LH19_27275.
(S)-3-Hydroxybutanoyl-CoA <=> Acetoacetyl-CoA. (S)-3-Hydroxybutanoyl-CoA + NAD+ <=> Acetoacetyl-CoA + NADH + H+ (R01975, EC 1.1.1.35). Catalysed by 3-hydroxyacyl-CoA dehydrogenase / enoyl-CoA hydratase / 3-hydroxybutyryl-CoA epimerase: LH19_27275; 3-hydroxyacyl-CoA dehydrogenase: LH19_23205, LH19_26255.
Hydrogen peroxide => Oxygen. 2 Hydrogen peroxide <=> Oxygen + 2 H2O (R00009, EC 1.11.1.6). Catalysed by catalase: LH19_11770.
Glycine => L-Serine. 5,10-Methylenetetrahydrofolate + Glycine + H2O <=> Tetrahydrofolate + L-Serine (R00945, EC 2.1.2.1). Catalysed by glycine hydroxymethyltransferase: glyA (LH19_10575), LH19_18055.
Acetate => Acetyl-CoA. ATP + Acetate + CoA <=> AMP + Diphosphate + Acetyl-CoA (R00235, EC 6.2.1.1). Catalysed by acetyl-CoA synthetase: LH19_02305, LH19_26530.
10-Formyltetrahydrofolate => 5,10-Methenyltetrahydrofolate. 5,10-Methenyltetrahydrofolate + H2O <=> 10-Formyltetrahydrofolate + H+ (R01655, EC 3.5.4.9). Catalysed by methylenetetrahydrofolate dehydrogenase (NADP+) / methenyltetrahydrofolate cyclohydrolase: LH19_17110, LH19_23000.
5,10-Methenyltetrahydrofolate => 5,10-Methylenetetrahydrofolate. 5,10-Methylenetetrahydrofolate + NADP+ <=> 5,10-Methenyltetrahydrofolate + NADPH (R01220, EC 1.5.1.5). Catalysed by methylenetetrahydrofolate dehydrogenase (NADP+) / methenyltetrahydrofolate cyclohydrolase: LH19_17110, LH19_23000.
5,10-Methylenetetrahydrofolate => 5-Methyltetrahydrofolate. 5-Methyltetrahydrofolate + NAD+ <=> 5,10-Methylenetetrahydrofolate + NADH + H+ (R07168, EC 1.5.1.54). Catalysed by methylenetetrahydrofolate reductase (NADH): LH19_15875.
3-Oxopropanoate => Acetyl-CoA. 3-Oxopropanoate + CoA + NAD+ <=> Acetyl-CoA + CO2 + NADH + H+ (R00705, EC 1.2.1.18, 1.2.1.27). Catalysed by malonate-semialdehyde dehydrogenase (acetylating) / methylmalonate-semialdehyde dehydrogenase: LH19_23255.
3-Oxopropanoate => Acetyl-CoA. 3-Oxopropanoate + CoA + NADP+ <=> Acetyl-CoA + CO2 + NADPH + H+ (R00706, EC 1.2.1.18). Catalysed by malonate-semialdehyde dehydrogenase (acetylating) / methylmalonate-semialdehyde dehydrogenase: LH19_23255.
6-Phospho-D-gluconate => 2-Dehydro-3-deoxy-6-phospho-D-gluconate. 6-Phospho-D-gluconate <=> 2-Dehydro-3-deoxy-6-phospho-D-gluconate + H2O (R02036, EC 4.2.1.12). Catalysed by phosphogluconate dehydratase: LH19_02535.
Oxaloacetate => Phosphoenolpyruvate. ATP + Oxaloacetate <=> ADP + Phosphoenolpyruvate + CO2 (R00341, EC 4.1.1.49). Catalysed by phosphoenolpyruvate carboxykinase (ATP): LH19_19110.
D-Ribose 5-phosphate <=> 5-Phospho-alpha-D-ribose 1-diphosphate. ATP + D-Ribose 5-phosphate <=> AMP + 5-Phospho-alpha-D-ribose 1-diphosphate (R01049, EC 2.7.6.1). Catalysed by ribose-phosphate pyrophosphokinase: LH19_24265.
Pyruvate => Acetyl-CoA. Pyruvate + CoA + NAD+ <=> Acetyl-CoA + CO2 + NADH + H+ (R00209, EC 1.2.1.104). Catalysed by pyruvate dehydrogenase E1 component subunit alpha: LH19_10420; pyruvate dehydrogenase E1 component subunit beta: LH19_10415; dihydrolipoyl dehydrogenase: LH19_01395, LH19_08085; pyruvate dehydrogenase E2 component (dihydrolipoyllysine-residue acetyltransferase): LH19_08075.
(S)-3-Hydroxybutanoyl-CoA <=> Acetoacetyl-CoA. (S)-3-Hydroxybutanoyl-CoA + NADP+ <=> Acetoacetyl-CoA + NADPH + H+ (R01976, EC 1.1.1.157). Catalysed by 3-hydroxybutyryl-CoA dehydrogenase: LH19_23050.
2-Oxoglutarate => Succinyl-CoA. 2-Oxoglutarate + CoA + NAD+ <=> Succinyl-CoA + CO2 + NADH + H+ (R08549, EC 1.2.1.105). Catalysed by 2-oxoglutarate dehydrogenase E1 component: sucA; dihydrolipoyl dehydrogenase: LH19_01395, LH19_08085; 2-oxoglutarate dehydrogenase E2 component (dihydrolipoamide succinyltransferase): LH19_01385.
alpha-D-Glucose 6-phosphate <=> beta-D-Fructose 6-phosphate (R02740, EC 5.3.1.9). Catalysed by glucose-6-phosphate isomerase: LH19_07935.
L-Serine => Ammonia + Pyruvate. L-Serine <=> Pyruvate + Ammonia (R00220, EC 4.3.1.17, 4.3.1.19). Catalysed by L-serine dehydratase: LH19_02075; threonine dehydratase: LH19_01790, LH19_07840, LH19_17610.
Formate => CO2. Formate + NAD+ <=> H+ + CO2 + NADH (R00519, EC 1.17.1.9). Catalysed by formate dehydrogenase major subunit: LH19_13745; formate dehydrogenase iron-sulfur subunit: LH19_13740; formate dehydrogenase subunit delta: LH19_13750; formate dehydrogenase subunit gamma: LH19_13735.
Formaldehyde => Formate. S-Formylglutathione + H2O <=> Formate + Glutathione (R00527, EC 3.1.2.12). Catalysed by S-formylglutathione hydrolase: LH19_02110, LH19_05615.
Formaldehyde => Formate. S-(Hydroxymethyl)glutathione + NAD+ <=> S-Formylglutathione + NADH + H+ (R06983, EC 1.1.1.284). Catalysed by S-(hydroxymethyl)glutathione dehydrogenase / alcohol dehydrogenase: LH19_02090, LH19_05605, LH19_23175.
D-Glucono-1,5-lactone => D-Gluconic acid. D-Glucono-1,5-lactone + H2O <=> D-Gluconic acid (R01519, EC 3.1.1.17). Catalysed by gluconolactonase: LH19_01925, LH19_08265, LH19_13370, LH19_26520, LH19_26650.

Modules complete in this genome:
Serine biosynthesis, glycerate-3P => serine (M00020)
Cysteine biosynthesis, serine => cysteine (M00021)
Citrate cycle, first carbon oxidation, oxaloacetate => 2-oxoglutarate (M00010)
Citrate cycle, second carbon oxidation, 2-oxoglutarate => oxaloacetate (M00011)
Glyoxylate cycle (M00012)
Glycolysis, core module involving three-carbon compounds (M00002)
PRPP biosynthesis, ribose-5P => PRPP (M00005)
Pentose phosphate pathway, non-oxidative phase, fructose-6P => ribose-5P (M00007)
Citrate cycle (TCA cycle, Krebs cycle) (M00009)
Propanoyl-CoA metabolism, propanoyl-CoA => succinyl-CoA (M00741)
Glycine cleavage system (M00621)
CAM (Crassulacean acid metabolism), dark (M00168)
Pyruvate oxidation, pyruvate => acetyl-CoA (M00307)
CAM (Crassulacean acid metabolism), light (M00169)
Methylcitrate cycle (M00982)
